One subsystem of EMBL GEMs Faecalicoccus pleomorphus DSM 20574, a genome-scale metabolic model of Faecalicoccus pleomorphus DSM 20574: 3 reactions.
The model file names no subsystems; reactions are grouped by the subsystem or pathway that their identifiers have in BiGG, VMH, KEGG or MetaCyc, so a group may be only a fragment of its pathway.

1. Metanesulfonate reductase  NADPH2, EC 1.8.2.2
   3 H2O + 3 NADP+ + Methanethiol ⇌ 4 H+ + Methanesulfonate + 3 NADPH  (cytosol)

2. PAPSSH, EC 3.6.2.2
   H2O + 3'-Phosphoadenylyl sulfate → 2 H+ + Adenosine 3',5'-bisphosphate + Sulfate  (cytosol)

3. Thiosulfate Reductase, EC 2.8.1.3
   2 Reduced glutathione + Thiosulfate ⇌ Oxidized glutathione + Hydrogen sulfide + Sulfite  (cytosol)

Subsystem: Sulfur metabolism